Cardiolipin Biosynthesis CL(16:0/20:5(5Z,8Z,11Z,14Z,17Z)/14:0/18:2(9Z,12Z)) (SMP0207552)

Organism: Homo sapiens
Category: Metabolite Pathway / Metabolic

Summary:
Cardiolipin (CL) is an important component of the inner mitochondrial membrane where it constitutes about 20% of the total lipid composition. It is essential for the optimal function of numerous enzymes that are involved in mitochondrial energy metabolism (Wikipedia). Cardiolipin biosynthesis occurs mainly in the mitochondria, but there also exists an alternative synthesis route for CDP-diacylglycerol that takes place in the endoplasmic reticulum. This second route may supplement this pathway. All membrane-localized enzymes are coloured dark green in the image. First, dihydroxyacetone phosphate (or glycerone phosphate) from glycolysis is used by the cytosolic enzyme glycerol-3-phosphate dehydrogenase [NAD(+)] to synthesize sn-glycerol 3-phosphate. Second, the mitochondrial outer membrane enzyme glycerol-3-phosphate acyltransferase esterifies an acyl-group to the sn-1 position of sn-glycerol 3-phosphate to form 1-acyl-sn-glycerol 3-phosphate (lysophosphatidic acid or LPA). Third, the enzyme 1-acyl-sn-glycerol-3-phosphate acyltransferase converts LPA into phosphatidic acid (PA or 1,2-diacyl-sn-glycerol 3-phosphate) by esterifying an acyl-group to the sn-2 position of the glycerol backbone. PA is then transferred to the inner mitochondrial membrane to continue cardiolipin synthesis. Fourth, magnesium-dependent phosphatidate cytidylyltransferase catalyzes the conversion of PA into CDP-diacylglycerol. Fifth, CDP-diacylglycerol--glycerol-3-phosphate 3-phosphatidyltransferase synthesizes phosphatidylglycerophosphate (PGP). Sixth, phosphatidylglycerophosphatase and protein-tyrosine phosphatase dephosphorylates PGP to form phosphatidylglycerol (PG). Last, cardiolipin synthase catalyzes the synthesis of cardiolipin by transferring a phosphatidyl group from a second CDP-diacylglycerol to PG. It requires a divalent metal cation cofactor.

Proteins:
Glycerol-3-phosphate dehydrogenase [NAD(+)], cytoplasmic (GPD1, P21695); 1-Acyl-sn-glycerol-3-phosphate acyltransferase epsilon (AGPAT5, Q9NUQ2); Phosphatidate cytidylyltransferase 2 (CDS2, O95674); CDP-diacylglycerol--glycerol-3-phosphate 3-phosphatidyltransferase, mitochondrial (PGS1, Q32NB8); Phosphatidylglycerophosphatase and protein-tyrosine phosphatase 1 (PTPMT1, Q8WUK0); Cardiolipin synthase (CRLS1, Q9UJA2); Glycerol-3-phosphate acyltransferase

Genes in the diagram:
GPAM

Metabolites:
CDP-DG(14:0/18:2(9Z,12Z)); CDP-DG(16:0/20:5(5Z,8Z,11Z,14Z,17Z)); Coenzyme A; Cytidine monophosphate; Cytidine triphosphate; Dihydroxyacetone phosphate; Eicosapentaenoyl-CoA; Glycerol 3-phosphate; Hydrogen Ion; LysoPA(16:0/0:0); NAD; NADH; PA(16:0/20:5(5Z,8Z,11Z,14Z,17Z)); PG(16:0/16:0); PGP(16:0/20:5(5Z,8Z,11Z,14Z,17Z)); Phosphate; Pyrophosphate; Water

Reactions among these elements:
1. Dihydroxyacetone phosphate + NADH => Glycerol 3-phosphate + NAD; enzyme: Glycerol-3-phosphate dehydrogenase [NAD(+)], cytoplasmic (GPD1)
2. CDP-DG(16:0/20:5(5Z,8Z,11Z,14Z,17Z)) + Glycerol 3-phosphate => PGP(16:0/20:5(5Z,8Z,11Z,14Z,17Z)) + Cytidine monophosphate; enzyme: CDP-diacylglycerol--glycerol-3-phosphate 3-phosphatidyltransferase, mitochondrial
3. LysoPA(16:0/0:0) + Eicosapentaenoyl-CoA => Coenzyme A + PA(16:0/20:5(5Z,8Z,11Z,14Z,17Z)); enzyme: 1-Acyl-sn-glycerol-3-phosphate acyltransferase epsilon

References:
PMID 16678169, PMID 21173190, PMID 22409430, PMID 16460752, PMID 24549054, PMID 7772607, PMID 14702039, PMID 17974005